# Cardiolipin Biosynthesis CL(18:1(11Z)/18:0/20:4(5Z,8Z,11Z,14Z)/20:4(5Z,8Z,11Z,14Z)) (SMP0028524, PW029401)

Organism: Homo sapiens
Category: Metabolic

## Summary
Cardiolipin (CL) is an important component of the inner mitochondrial membrane where it constitutes about 20% of the total lipid composition. It is essential for the optimal function of numerous enzymes that are involved in mitochondrial energy metabolism. (Wikipedia) Cardiolipin biosynthesis occurs mainly in the mitochondria, but there also exists an alternative synthesis route for CDP-diacylglycerol that takes place in the endoplasmic reticulum. This second route may supplement this pathway. All membrane-localized enzymes are coloured dark green in the image. First, dihydroxyacetone phosphate (or glycerone phosphate) from glycolysis is used by the cytosolic enzyme glycerol-3-phosphate dehydrogenase [NAD(+)] to synthesize sn-glycerol 3-phosphate. Second, the mitochondrial outer membrane enzyme glycerol-3-phosphate acyltransferase esterifies an acyl-group to the sn-1 position of sn-glycerol 3-phosphate to form 1-acyl-sn-glycerol 3-phosphate (lysophosphatidic acid or LPA). Third, the enzyme 1-acyl-sn-glycerol-3-phosphate acyltransferase converts LPA into phosphatidic acid (PA or 1,2-diacyl-sn-glycerol 3-phosphate) by esterifying an acyl-group to the sn-2 position of the glycerol backbone. PA is then transferred to the inner mitochondrial membrane to continue cardiolipin synthesis. Fourth, magnesium-dependent phosphatidate cytidylyltransferase catalyzes the conversion of PA into CDP-diacylglycerol. Fifth, CDP-diacylglycerol--glycerol-3-phosphate 3-phosphatidyltransferase synthesizes phosphatidylglycerophosphate (PGP). Sixth, phosphatidylglycerophosphatase and protein-tyrosine phosphatase dephosphorylates PGP to form phosphatidylglycerol (PG). Last, cardiolipin synthase catalyzes the synthesis of cardiolipin by transferring a phosphatidyl group from a second CDP-diacylglycerol to PG. It requires a divalent metal cation cofactor.

## Proteins
Phosphatidate cytidylyltransferase 2 (CDS2, O95674); Cardiolipin synthase (CRLS1, Q9UJA2); CDP-diacylglycerol--glycerol-3-phosphate 3-phosphatidyltransferase, mitochondrial (PGS1, Q32NB8); Glycerol-3-phosphate acyltransferase 1, mitochondrial (GPAM, Q9HCL2); Glycerol-3-phosphate dehydrogenase [NAD(+)], cytoplasmic (GPD1, P21695); Phosphatidylglycerophosphatase and protein-tyrosine phosphatase 1 (PTPMT1, Q8WUK0); 1-acyl-sn-glycerol-3-phosphate acyltransferase epsilon (AGPAT5, Q9NUQ2)

## Metabolites
CDP-DG(18:1(11Z)/18:0); CDP-DG(20:4(5Z,8Z,11Z,14Z)/20:4(5Z,8Z,11Z,14Z)); CL(18:1(11Z)/18:0/20:4(5Z,8Z,11Z,14Z)/20:4(5Z,8Z,11Z,14Z)); Coenzyme A; Cytidine monophosphate; Cytidine triphosphate; Dihydroxyacetone phosphate; Glycerol 3-phosphate; Hydrogen Ion; LPA(18:1(11Z)/0:0); NAD; NADH; PA(18:1(11Z)/18:0); PG(18:1(11Z)/18:0); PGP(18:1(11Z)/18:0); Phosphate; Pyrophosphate; Stearoyl-CoA; Water; cis-Vaccenoyl-CoA

## Reactions
1. NADH + Dihydroxyacetone phosphate + Hydrogen Ion => NAD + Glycerol 3-phosphate; catalysed by Glycerol-3-phosphate dehydrogenase [NAD(+)], cytoplasmic (GPD1)
2. Glycerol 3-phosphate + cis-Vaccenoyl-CoA => Coenzyme A + LPA(18:1(11Z)/0:0); catalysed by Glycerol-3-phosphate acyltransferase 1, mitochondrial (GPAM)
3. Stearoyl-CoA + LPA(18:1(11Z)/0:0) => Coenzyme A + PA(18:1(11Z)/18:0); catalysed by 1-acyl-sn-glycerol-3-phosphate acyltransferase epsilon (AGPAT5)
4. Cytidine triphosphate + PA(18:1(11Z)/18:0) => CDP-DG(18:1(11Z)/18:0) + Pyrophosphate; catalysed by Phosphatidate cytidylyltransferase 2 (CDS2); EC 2.7.7.41
5. CDP-DG(18:1(11Z)/18:0) + Glycerol 3-phosphate => Cytidine monophosphate + PGP(18:1(11Z)/18:0); catalysed by CDP-diacylglycerol--glycerol-3-phosphate 3-phosphatidyltransferase, mitochondrial (PGS1); EC 2.7.8.5
6. Water + PGP(18:1(11Z)/18:0) => Phosphate + PG(18:1(11Z)/18:0); catalysed by Phosphatidylglycerophosphatase and protein-tyrosine phosphatase 1 (PTPMT1)
7. CDP-DG(20:4(5Z,8Z,11Z,14Z)/20:4(5Z,8Z,11Z,14Z)) + PG(18:1(11Z)/18:0) => Cytidine monophosphate + CL(18:1(11Z)/18:0/20:4(5Z,8Z,11Z,14Z)/20:4(5Z,8Z,11Z,14Z)); catalysed by Cardiolipin synthase (CRLS1)

## Linked pathways
Glycolysis via Dihydroxyacetone phosphate

## References
PMID 16678169, PMID 21173190, PMID 22409430, PMID 18238778, PMID 16460752, PMID 24549054, PMID 7772607, PMID 14702039, PMID 17974005